One subsystem of 161 (emmaatlls/git_repository_emma), a genome-scale metabolic model of an organism or community that the file does not name: 134 reactions and 8 genes.
The model file names no subsystems; reactions are grouped by the subsystem or pathway that their identifiers have in BiGG, VMH, KEGG or MetaCyc, so a group may be only a fragment of its pathway.

1. Acetate transport via diffusion (extracellular to periplasm)
   Acetate [extracellular space] <-> Acetate [periplasm]
   Genes: JKJGDJ_01624 or JKJGDJ_01772

2. Butanesulfonate transport via diffusion (extracellular to periplasm)
   Butanesulfonate [extracellular space] <-> Butanesulfonate [periplasm]
   Genes: JKJGDJ_01624 or JKJGDJ_01772

3. Butyrate transport via diffusion (extracellular to periplasm)
   Butyrate (n-C4:0) [extracellular space] <-> Butyrate (n-C4:0) [periplasm]
   Genes: JKJGDJ_01624 or JKJGDJ_01772

4. Calcium (Ca+2) transport via diffusion (extracellular to periplasm), EC 3.6.3.8
   Calcium [extracellular space] <-> Calcium [periplasm]
   Genes: JKJGDJ_01624 or JKJGDJ_01772

5. Cadmium (Cd+2) transport via diffusion (extracellular to periplasm)
   Cadmium [extracellular space] <-> Cadmium [periplasm]
   Genes: JKJGDJ_01624 or JKJGDJ_01772

6. Chloride (Cl-1) transport via diffusion (extracellular to periplasm)
   Chloride [extracellular space] <-> Chloride [periplasm]
   Genes: JKJGDJ_01624 or JKJGDJ_01772

7. CO2 transport via diffusion (extracellular to periplasm)
   CO2 [extracellular space] <-> CO2 [periplasm]
   Genes: JKJGDJ_01624 or JKJGDJ_01772 (can also be spontaneous)

8. Cobalt (Co+2) transport via diffusion (extracellular to periplasm)
   Co2+ [extracellular space] <-> Co2+ [periplasm]
   Genes: JKJGDJ_01624 or JKJGDJ_01772

9. Copper (Cu+2) transport via diffusion (extracellular to periplasm)
   Copper [extracellular space] <-> Copper [periplasm]
   Genes: JKJGDJ_01624 or JKJGDJ_01772

10. Decanoate transport via diffusion (extracellular to periplasm)
   Decanoate (n-C10:0) [extracellular space] <-> Decanoate (n-C10:0) [periplasm]
   Genes: JKJGDJ_01172

11. Ethanesulfonate transport via diffusion (extracellular to periplasm)
   Ethanesulfonate [extracellular space] <-> Ethanesulfonate [periplasm]
   Genes: JKJGDJ_01624 or JKJGDJ_01772

12. Ethanol transport via diffusion (extracellular to periplasm)
   Ethanol [extracellular space] <-> Ethanol [periplasm]
   Genes: JKJGDJ_01624 or JKJGDJ_01772

13. Iron (II) transport via diffusion (extracellular to periplasm)
   Fe2+ [extracellular space] <-> Fe2+ [periplasm]
   Genes: JKJGDJ_01624 or JKJGDJ_01772 or JKJGDJ_02342

14. Iron (III) transport via diffusion (extracellular to periplasm)
   Iron (Fe3+) [extracellular space] <-> Iron (Fe3+) [periplasm]
   Genes: JKJGDJ_01624 or JKJGDJ_01772

15. Formate transport via diffusion (extracellular to periplasm)
   Formate [extracellular space] <-> Formate [periplasm]
   Genes: JKJGDJ_01624 or JKJGDJ_01772

16. D-galacturonate transport via diffusion (extracellular to periplasm)
   D-Galacturonate [extracellular space] <-> D-Galacturonate [periplasm]
   Genes: JKJGDJ_01624 or JKJGDJ_01772

17. D-glucuronat transport via diffusion (extracellular to periplasm)
   D-Glucuronate [extracellular space] <-> D-Glucuronate [periplasm]
   Genes: JKJGDJ_01624 or JKJGDJ_01772

18. Glycerol transport via diffusion (extracellular to periplasm)
   Glycerol [extracellular space] <-> Glycerol [periplasm]
   Genes: JKJGDJ_01624 or JKJGDJ_01772

19. H2O transport via diffusion (extracellular to periplasm)
   H2O [extracellular space] <-> H2O [periplasm]
   Genes: JKJGDJ_00616 or JKJGDJ_00678 or JKJGDJ_01624 or JKJGDJ_01772 or JKJGDJ_05367 (can also be spontaneous)

20. Hydrogen transport via diffusion (extracellular to periplasm)
   Hydrogen [extracellular space] <-> Hydrogen [periplasm]
   Genes: JKJGDJ_01624 or JKJGDJ_01772

21. Hexanoate transport via diffusion (extracellular to periplasm)
   Hexanoate (n-C6:0) [extracellular space] <-> Hexanoate (n-C6:0) [periplasm]
   Genes: JKJGDJ_01172

22. Hypoxanthine transport via diffusion (extracellular to periplasm)
   Hypoxanthine [extracellular space] <-> Hypoxanthine [periplasm]
   Genes: JKJGDJ_01624 or JKJGDJ_01772

23. Proton transport via diffusion (extracellular to periplasm)
   H+ [extracellular space] <-> H+ [periplasm]
   Genes: JKJGDJ_01624 or JKJGDJ_01772

24. L-isoleucine transport via diffusion (extracellular to periplasm)
   L-Isoleucine [extracellular space] <-> L-Isoleucine [periplasm]
   Genes: JKJGDJ_01624 or JKJGDJ_01772

25. Isethionate transport via diffusion (extracellular to periplasm)
   Isethionic acid [extracellular space] <-> Isethionic acid [periplasm]
   Genes: JKJGDJ_01624 or JKJGDJ_01772

26. Potassium transport via diffusion (extracellular to periplasm)
   Potassium [extracellular space] <-> Potassium [periplasm]
   Genes: JKJGDJ_01624 or JKJGDJ_01772

27. L-leucine transport via diffusion (extracellular to periplasm)
   L-Leucine [extracellular space] <-> L-Leucine [periplasm]
   Genes: JKJGDJ_01624 or JKJGDJ_01772

28. L-lysine transport via diffusion (extracellular to periplasm)
   L-Lysine [extracellular space] <-> L-Lysine [periplasm]
   Genes: JKJGDJ_01624 or JKJGDJ_01772

29. Methanol transport via diffusion (extracellular to periplasm)
   Methanol [extracellular space] <-> Methanol [periplasm]
   Genes: JKJGDJ_01624 or JKJGDJ_01772 (can also be spontaneous)

30. Magnesium (Mg+2) transport via diffusion (extracellular to periplasm)
   Magnesium [extracellular space] <-> Magnesium [periplasm]
   Genes: JKJGDJ_01624 or JKJGDJ_01772 or JKJGDJ_03744

31. Manganese (Mn+2) transport via diffusion (extracellular to periplasm)
   Manganese [extracellular space] <-> Manganese [periplasm]
   Genes: JKJGDJ_01624 or JKJGDJ_01772

32. Molybdate transport via diffusion (extracellular to periplasm)
   Molybdate [extracellular space] <-> Molybdate [periplasm]
   Genes: JKJGDJ_01624 or JKJGDJ_01772

33. Methanesulfonate transport via diffusion (extracellular to periplasm)
   Methanesulfonate [extracellular space] <-> Methanesulfonate [periplasm]
   Genes: JKJGDJ_01624 or JKJGDJ_01772

34. Sodium transport via diffusion (extracellular to periplasm)
   Sodium [extracellular space] <-> Sodium [periplasm]
   Genes: JKJGDJ_01624 or JKJGDJ_01772

35. Ammonia transport via diffusion (extracellular to periplasm)
   Ammonium [extracellular space] <-> Ammonium [periplasm]
   Genes: JKJGDJ_01624 or JKJGDJ_01772 (can also be spontaneous)

36. Nickel transport via diffusion (extracellular to periplasm)
   Nickel [extracellular space] <-> Nickel [periplasm]
   Genes: JKJGDJ_01624 or JKJGDJ_01772

37. Nitrite transport via diffusion (extracellular to periplasm)
   Nitrite [extracellular space] <-> Nitrite [periplasm]
   Genes: JKJGDJ_01624 or JKJGDJ_01772

38. Nitrate transport via diffusion (extracellular to periplasm)
   Nitrate [extracellular space] <-> Nitrate [periplasm]
   Genes: JKJGDJ_01624 or JKJGDJ_01772

39. Oxygen transport via diffusion (extracellular to periplasm)
   O2 [extracellular space] <-> O2 [periplasm]
   Genes: none (spontaneous)

40. Octanoate transport via diffusion (extracellular to periplasm)
   Octanoate (n-C8:0) [extracellular space] <-> Octanoate (n-C8:0) [periplasm]
   Genes: JKJGDJ_01172

41. Phosphate transport via diffusion (extracellular to periplasm)
   Phosphate [extracellular space] <-> Phosphate [periplasm]
   Genes: JKJGDJ_01624 or JKJGDJ_01772

42. Propionate transport via diffusion
   Propionate (n-C3:0) [extracellular space] <-> Propionate (n-C3:0) [periplasm]
   Genes: JKJGDJ_01624 or JKJGDJ_01772

43. Pyruvate transport via diffusion (extracellular to periplasm)
   Pyruvate [extracellular space] <-> Pyruvate [periplasm]
   Genes: JKJGDJ_01624 or JKJGDJ_01772

44. Sulfite transport via diffusion (extracellular to periplasm)
   Sulfite [extracellular space] <-> Sulfite [periplasm]
   Genes: JKJGDJ_01624 or JKJGDJ_01772

45. Sulfate transport via diffusion (extracellular to periplasm)
   Sulfate [extracellular space] <-> Sulfate [periplasm]
   Genes: JKJGDJ_01624 or JKJGDJ_01772

46. Sulfoaceate transport via diffusion (extracellular to periplasm)
   Sulfoacetate [extracellular space] <-> Sulfoacetate [periplasm]
   Genes: JKJGDJ_01624 or JKJGDJ_01772

47. Taurine transport via diffusion (extracellular to periplasm)
   Taurine [extracellular space] <-> Taurine [periplasm]
   Genes: JKJGDJ_01624 or JKJGDJ_01772

48. Thiosulfate transport via diffusion (extracellular to periplasm)
   Thiosulfate [extracellular space] <-> Thiosulfate [periplasm]
   Genes: JKJGDJ_01624 or JKJGDJ_01772

49. L-valine transport via diffusion (extracellular to periplasm)
   L-Valine [extracellular space] <-> L-Valine [periplasm]
   Genes: JKJGDJ_01624 or JKJGDJ_01772

50. Zinc (Zn+2) transport via diffusion (extracellular to periplasm)
   Zinc [extracellular space] <-> Zinc [periplasm]
   Genes: JKJGDJ_01624 or JKJGDJ_01772

Boundary reactions, extracellular space, both ways: 2',3'-Cyclic AMP; 2',3'-Cyclic CMP; 2',3'-Cyclic GMP; 2',3'-Cyclic UMP; 4-Aminobutanoate; N-Acetyl-D-glucosamine; Cis-Aconitate; 2-Aminoethylphosphonate; Agmatine; 2-Oxoglutarate; L-Alanine; AMP; L-Arabinose; L-Arginine; L-Asparagine; N,N'-diacetylchitobiose; Citrate; Cellobiose; CMP; Chloramphenicol; L-Carnitine; Hydrogen cyanide; Cyanate; L-Cysteine; Cytidine; DAMP; DCMP; DGMP; Deoxyguanosine; DIMP C10H12N4O7P; Deoxyinosine; Doxorubicin; DTMP; DUMP; D-Fructose; Fusidic acid; Sn-Glycero-3-phosphocholine; Sn-Glycero-3-phospho-1-inositol; Glycerophosphoserine; Beta D-Galactose; D-Galactarate; D-Glucarate; L-Glutamine; Glycine betaine; Glycerol 2-phosphate; Glycerol 3-phosphate; (R)-Glycerate; GMP; Guanosine; Hydrogen sulfide; L-Histidine; L-Homoserine; Isocitrate; IMP; Indole; L-alanine-D-glutamate; L-alanine-L-glutamate; Lactose; D-Malate; D-Mannose; D-Methionine; NMN; Oxaloacetate; Orotate; Phenethylamine; L-Prolinylglycine; L-Proline; D-Ribose; Salmochelin-SX; Selenate; Selenite; Spermidine; Sucrose; Thiocyanate; Thymidine; Thiamin; L-Threonine; Trehalose; Tetracycline; UMP; Uracil; Urea; Xanthosine 5'-phosphate; Xanthosine.

Subsystem: Transport, Outer Membrane Porin